KBase model GCF_000143165.1: Reactions with no subsystem
Organism: Dehalogenimonas lykanthroporepellens BL-DC-9
173 reactions and 136 genes.

1. FACOAL160(ISO), EC 6.2.1.3
   ATP + CoA + fa6 => PPi + AMP + fa6coa  (cytosol)
   Genes: DEHLY_RS03985

2. isohexadecanoyl-1-acylglycerol-3-phosphate O-acyltransferase, EC 2.3.1.51
   fa6coa + 1-isohexadecanoyl-sn-glycerol 3-phosphate => CoA + H+ + 1,2-diisohexadecanoyl-sn-glycerol 3-phosphate  (cytosol)
   Genes: DEHLY_RS01180

3. isohexadecanoyl-phosphatidate cytidylyltransferase, EC 2.7.7.41
   CTP + 1,2-diisohexadecanoyl-sn-glycerol 3-phosphate <=> PPi + H+ + CDP-1,2-diisohexadecanoylglycerol  (cytosol)
   Genes: DEHLY_RS00980

4. isohexadecanoyl-CDPdiacylglycerol:sn-glycerol-3-phosphate 3-phosphatidyltransferase, EC 2.7.8.5
   Glycerol-3-phosphate + CDP-1,2-diisohexadecanoylglycerol <=> CMP + Diisohexadecanoylphosphatidylglycerophosphate  (cytosol)
   Genes: DEHLY_RS02625

5. isohexadecanoyl-glycerol-3-phosphate O-acyltransferase, EC 2.3.1.15
   Glycerol-3-phosphate + fa6coa => CoA + 1-isohexadecanoyl-sn-glycerol 3-phosphate  (cytosol)
   Genes: DEHLY_RS01275 and DEHLY_RS04920 and DEHLY_RS03190 and DEHLY_RS00055 and DEHLY_RS06910 and DEHLY_RS00540

6. 14-methyl-pentadecanoyl-ACP:[acyl-carrier-protein] transferase, EC 2.3.1.0
   CoA + 2 H+ + 14-methyl-pentadecanoyl-ACP <=> fa6coa + ACP  (cytosol)
   Genes: DEHLY_RS01475

7. [Acyl-carrier-protein] acetyltransferase
   CoA + Myristoyl-ACP <=> Myristoyl-CoA + ACP  (cytosol)
   Genes: DEHLY_RS01475

8. myristoyl-glycerol-3-phosphate O-acyltransferase, EC 2.3.1.15
   Glycerol-3-phosphate + Myristoyl-CoA => CoA + 1-tetradecanoyl-sn-glycerol 3-phosphate  (cytosol)
   Genes: DEHLY_RS01275 and DEHLY_RS04920 and DEHLY_RS03190 and DEHLY_RS00055 and DEHLY_RS06910 and DEHLY_RS00540

9. myristoyl-1-acylglycerol-3-phosphate O-acyltransferase, EC 2.3.1.51
   H+ + Myristoyl-CoA + 1-tetradecanoyl-sn-glycerol 3-phosphate => CoA + 1,2-ditetradecanoyl-sn-glycerol 3-phosphate  (cytosol)
   Genes: DEHLY_RS01180

10. stearyl-ACP:[acyl-carrier-protein] transferase, EC 2.3.1.3
   CoA + H+ + Octodecanoyl-ACP <=> strcoa + ACP  (cytosol)
   Genes: DEHLY_RS01475

11. stearoyl-1-acylglycerol-3-phosphate O-acyltransferase, EC 2.3.1.51
   H+ + strcoa + 1-octadecanoyl-sn-glycerol 3-phosphate => CoA + 1,2-dioctadecanoyl-sn-glycerol 3-phosphate  (cytosol)
   Genes: DEHLY_RS01180

12. 13-methyl-tetra-decanoyl-ACP:[acyl-carrier-protein] transferase, EC 2.3.1.0
   CoA + 2 H+ + 13-methyl-tetra-decanoyl-ACP <=> fa3coa + ACP  (cytosol)
   Genes: DEHLY_RS01475

13. isopentadecanoyl-glycerol-3-phosphate O-acyltransferase, EC 2.3.1.15
   Glycerol-3-phosphate + fa3coa => CoA + 1-isopentadecanoyl-sn-glycerol 3-phosphate  (cytosol)
   Genes: DEHLY_RS01275 and DEHLY_RS04920 and DEHLY_RS03190 and DEHLY_RS00055 and DEHLY_RS06910 and DEHLY_RS00540

14. isopentadecanoyl-1-acylglycerol-3-phosphate O-acyltransferase, EC 2.3.1.51
   fa3coa + 1-isopentadecanoyl-sn-glycerol 3-phosphate => CoA + H+ + 1,2-diisopentadecanoyl-sn-glycerol 3-phosphate  (cytosol)
   Genes: DEHLY_RS01180

15. isopentadecanoyl-phosphatidate cytidylyltransferase, EC 2.7.7.41
   CTP + 1,2-diisopentadecanoyl-sn-glycerol 3-phosphate <=> PPi + H+ + CDP-1,2-diisopentadecanoylglycerol  (cytosol)
   Genes: DEHLY_RS00980

16. isopentadecanoyl-CDPdiacylglycerol:sn-glycerol-3-phosphate 3-phosphatidyltransferase, EC 2.7.8.5
   Glycerol-3-phosphate + CDP-1,2-diisopentadecanoylglycerol <=> CMP + Diisopentadecanoylphosphatidylglycerophosphate  (cytosol)
   Genes: DEHLY_RS02625

17. 2-methylbutanoyl-CoA:[acyl-carrier-protein] transferase, EC 2.3.1.0
   2-Methylbutyryl-CoA + ACP <=> CoA + H+ + 2-methylbutyryl-ACP  (cytosol)
   Genes: DEHLY_RS01475

18. 4-methyl-3-oxo-hexanoyl-ACP:malonyl-[acyl-carrier-protein] C-acyltransferase (decarboxylating), EC 2.3.1.0
   Malonyl-acyl-carrierprotein- + 2-methylbutyryl-ACP => CO2 + ACP + 4-methyl-3-oxo-hexanoyl-ACP  (cytosol)
   Genes: DEHLY_RS04910

19. 2-methylpropionyl-CoA:[acyl-carrier-protein] transferase, EC 2.3.1.0
   Isobutyryl-CoA + ACP <=> CoA + H+ + isobutyryl-ACP  (cytosol)
   Genes: DEHLY_RS01475

20. 2-methylpropionyl-ACP:malonyl-[acyl-carrier-protein] C-acyltransferase (decarboxylating), EC 2.3.1.0
   Malonyl-acyl-carrierprotein- + isobutyryl-ACP => CO2 + ACP + 4-methyl-3-oxo-pentanoyl-ACP  (cytosol)
   Genes: DEHLY_RS04910

21. 14-methyl-hexa-decanoyl-ACP:[acyl-carrier-protein] transferase, EC 2.3.1.0
   CoA + 2 H+ + 14-methyl-hexa-decanoyl-ACP <=> fa12coa + ACP  (cytosol)
   Genes: DEHLY_RS01475

22. anteisoheptadecanoyl-1-acylglycerol-3-phosphate O-acyltransferase, EC 2.3.1.51
   fa12coa + 1-anteisoheptadecanoyl-sn-glycerol 3-phosphate => CoA + H+ + 1,2-dianteisoheptadecanoyl-sn-glycerol 3-phosphate  (cytosol)
   Genes: DEHLY_RS01180

23. anteisoheptadecanoyl-phosphatidate cytidylyltransferase, EC 2.7.7.41
   CTP + 1,2-dianteisoheptadecanoyl-sn-glycerol 3-phosphate <=> PPi + H+ + CDP-1,2-dianteisoheptadecanoylglycerol  (cytosol)
   Genes: DEHLY_RS00980

24. anteisoheptadecanoyl-CDPdiacylglycerol:sn-glycerol-3-phosphate 3-phosphatidyltransferase, EC 2.7.8.5
   Glycerol-3-phosphate + CDP-1,2-dianteisoheptadecanoylglycerol <=> CMP + Dianteisoheptadecanoylphosphatidylglycerophosphate  (cytosol)
   Genes: DEHLY_RS02625

25. anteisoheptadecanoyl-Phosphatidylglycerophosphate phosphohydrolase, EC 3.1.3.27
   H2O + Dianteisoheptadecanoylphosphatidylglycerophosphate => Phosphate + H+ + Dianteisoheptadecanoylphosphatidylglycerol  (cytosol)

26. anteisoheptadecanoyl-cardiolipin synthase
   2 Dianteisoheptadecanoylphosphatidylglycerol => Glycerol + Anteisoheptadecanoylcardiolipin (B. subtilis)  (cytosol)

27. GramNegativeBiomass auto biomass
   35.5403 H2O + 40.1102 ATP + 0.00309647 NAD + 0.00309647 NADP + 0.00309647 CoA + 0.00309647 FAD + 0.00309647 Pyridoxal phosphate + 0.00309647 S-Adenosyl-L-methionine + 0.219088 L-Glutamate + 0.00309647 Heme + 0.00309647 Mn2+ + 0.50987 Glycine + 0.00309647 Zn2+ + 0.427934 L-Alanine + 0.135407 GTP + 0.285438 L-Lysine + 0.200831 L-Aspartate + 0.00309647 GSH + 0.00309647 Sulfate + 0.246697 L-Arginine + 0.0841036 CTP + 0.219088 L-Glutamine + 0.179456 L-Serine + 0.00309647 TPP + 0.00309647 Cu2+ + 0.127801 L-Methionine + 0.0908319 UTP + 0.00309647 Ca2+ + 0.0472019 L-Tryptophan + 0.154519 L-Phenylalanine + 0.120677 L-Tyrosine + 0.0761465 L-Cysteine + 0.00309647 Tetrahydrofolate + 0.00309647 Cl- + 0.375389 L-Leucine + 0.0144179 dATP + 0.00309647 Putrescine + 0.0792636 L-Histidine + 0.184355 L-Proline + 0.200831 L-Asparagine + 0.00309647 Co2+ + 0.352233 L-Valine + 0.211073 L-Threonine + 0.00309647 Calomide + 0.00309647 10-Formyltetrahydrofolate + 0.00309647 K+ + 0.00309647 Riboflavin + 0.0176218 dGTP + 0.00309647 Mg + 0.00309647 Spermidine + 0.241799 L-Isoleucine + 0.00309647 5-Methyltetrahydrofolate + 0.0176218 dCTP + 0.0144179 TTP + 0.00309647 Siroheme + 0.0250106 Bactoprenyl diphosphate + 0.00309647 Fe2+ + 0.00309647 fe3 + 0.00309647 ACP + 0.00309647 2-Demethylmenaquinone 8 + 0.0250106 core oligosaccharide lipid A + 0.00309647 Menaquinone 8 + 0.010648 phosphatidylethanolamine dioctadecanoyl + 0.010648 Phosphatidylglycerol dioctadecanoyl + 0.00309647 Ubiquinone-8 + 0.0250106 Peptidoglycan polymer (n subunits) + 0.010648 Diisoheptadecanoylphosphatidylethanolamine + 0.010648 Dianteisoheptadecanoylphosphatidylethanolamine + 0.010648 Diisoheptadecanoylphosphatidylglycerol + 0.010648 Dianteisoheptadecanoylphosphatidylglycerol + 0.010648 Stearoylcardiolipin (B. subtilis) + 0.010648 Isoheptadecanoylcardiolipin (B. subtilis) + 0.010648 Anteisoheptadecanoylcardiolipin (B. subtilis) + Protein biosynthesis + DNA replication + RNA transcription => 40 ADP + 39.9969 Phosphate + 0.484597 PPi + 40 H+ + 0.00309647 Dimethylbenzimidazole + 0.00309647 Cobinamide + Biomass + 0.00309647 apo-ACP + 0.0250106 Peptidoglycan polymer (n-1 subunits)  (cytosol)

28. Peptidoglycan subunit synthesis
   Undecaprenyl-diphospho-N-acetylmuramoyl--N-acetylglucosamine-L-ala-D-glu-meso-2-6-diaminopimeloyl-D-ala-D-ala + Peptidoglycan polymer (n-1 subunits) => Bactoprenyl diphosphate + Peptidoglycan polymer (n subunits)  (cytosol)

29. anteisoheptadecanoyl-CDPdiacylglycerol-serine O-phosphatidyltransferase, EC 2.7.8.8
   L-Serine + CDP-1,2-dianteisoheptadecanoylglycerol => CMP + 2 H+ + Dianteisoheptadecanoylphosphatidylserine  (cytosol)

30. anteisoheptadecanoyl-phosphatidylserine decarboxylase, EC 4.1.1.65
   2 H+ + Dianteisoheptadecanoylphosphatidylserine => CO2 + Dianteisoheptadecanoylphosphatidylethanolamine  (cytosol)

31. anteisoheptadecanoyl-glycerol-3-phosphate O-acyltransferase, EC 2.3.1.15
   Glycerol-3-phosphate + fa12coa => CoA + 1-anteisoheptadecanoyl-sn-glycerol 3-phosphate  (cytosol)
   Genes: DEHLY_RS01275 and DEHLY_RS04920 and DEHLY_RS03190 and DEHLY_RS00055 and DEHLY_RS06910 and DEHLY_RS00540

32. 12-methyl-tetra-decanoyl-ACP:[acyl-carrier-protein] transferase, EC 2.3.1.0
   CoA + 2 H+ + 12-methyl-tetra-decanoyl-ACP <=> fa4coa + ACP  (cytosol)
   Genes: DEHLY_RS01475

33. anteisopentadecanoyl-glycerol-3-phosphate O-acyltransferase, EC 2.3.1.15
   Glycerol-3-phosphate + fa4coa => CoA + 1-anteisopentadecanoyl-sn-glycerol 3-phosphate  (cytosol)
   Genes: DEHLY_RS01275 and DEHLY_RS04920 and DEHLY_RS03190 and DEHLY_RS00055 and DEHLY_RS06910 and DEHLY_RS00540

34. anteisopentadecanoyl-1-acylglycerol-3-phosphate O-acyltransferase, EC 2.3.1.51
   fa4coa + 1-anteisopentadecanoyl-sn-glycerol 3-phosphate => CoA + H+ + 1,2-dianteisopentadecanoyl-sn-glycerol 3-phosphate  (cytosol)
   Genes: DEHLY_RS01180

35. anteisopentadecanoyl-phosphatidate cytidylyltransferase, EC 2.7.7.41
   CTP + 1,2-dianteisopentadecanoyl-sn-glycerol 3-phosphate <=> PPi + H+ + CDP-1,2-dianteisopentadecanoylglycerol  (cytosol)
   Genes: DEHLY_RS00980

36. anteisopentadecanoyl-CDPdiacylglycerol:sn-glycerol-3-phosphate 3-phosphatidyltransferase, EC 2.7.8.5
   Glycerol-3-phosphate + CDP-1,2-dianteisopentadecanoylglycerol <=> CMP + Dianteisopentadecanoylphosphatidylglycerophosphate  (cytosol)
   Genes: DEHLY_RS02625

37. 12-methyl-tridecanoyl-ACP:[acyl-carrier-protein] transferase, EC 2.3.1.0
   CoA + 2 H+ + 12-methyl-tridecanoyl-ACP <=> fa1coa + ACP  (cytosol)
   Genes: DEHLY_RS01475

38. isotetradecanoyl-1-acylglycerol-3-phosphate O-acyltransferase, EC 2.3.1.51
   fa1coa + 1-isotetradecanoyl-sn-glycerol 3-phosphate => CoA + H+ + 1,2-diisotetradecanoyl-sn-glycerol 3-phosphate  (cytosol)
   Genes: DEHLY_RS01180

39. isotetradecanoyl-phosphatidate cytidylyltransferase, EC 2.7.7.41
   CTP + 1,2-diisotetradecanoyl-sn-glycerol 3-phosphate <=> PPi + H+ + CDP-1,2-diisotetradecanoylglycerol  (cytosol)
   Genes: DEHLY_RS00980

40. isotetradecanoyl-CDPdiacylglycerol:sn-glycerol-3-phosphate 3-phosphatidyltransferase, EC 2.7.8.5
   Glycerol-3-phosphate + CDP-1,2-diisotetradecanoylglycerol <=> CMP + Diisotetradecanoylphosphatidylglycerophosphate  (cytosol)
   Genes: DEHLY_RS02625

41. isotetradecanoyl-glycerol-3-phosphate O-acyltransferase, EC 2.3.1.15
   Glycerol-3-phosphate + fa1coa => CoA + 1-isotetradecanoyl-sn-glycerol 3-phosphate  (cytosol)
   Genes: DEHLY_RS01275 and DEHLY_RS04920 and DEHLY_RS03190 and DEHLY_RS00055 and DEHLY_RS06910 and DEHLY_RS00540

42. 15-methyl-hexa-decanoyl-ACP:[acyl-carrier-protein] transferase, EC 2.3.1.0
   CoA + 2 H+ + 15-methyl-hexa-decanoyl-ACP <=> fa11coa + ACP  (cytosol)
   Genes: DEHLY_RS01475

43. isoheptadecanoyl-glycerol-3-phosphate O-acyltransferase, EC 2.3.1.15
   Glycerol-3-phosphate + fa11coa => CoA + 1-isoheptadecanoyl-sn-glycerol 3-phosphate  (cytosol)
   Genes: DEHLY_RS01275 and DEHLY_RS04920 and DEHLY_RS03190 and DEHLY_RS00055 and DEHLY_RS06910 and DEHLY_RS00540

44. isoheptadecanoyl-1-acylglycerol-3-phosphate O-acyltransferase, EC 2.3.1.51
   fa11coa + 1-isoheptadecanoyl-sn-glycerol 3-phosphate => CoA + H+ + 1,2-diisoheptadecanoyl-sn-glycerol 3-phosphate  (cytosol)
   Genes: DEHLY_RS01180

45. isoheptadecanoyl-phosphatidate cytidylyltransferase, EC 2.7.7.41
   CTP + 1,2-diisoheptadecanoyl-sn-glycerol 3-phosphate <=> PPi + H+ + CDP-1,2-diisoheptadecanoylglycerol  (cytosol)
   Genes: DEHLY_RS00980

46. isoheptadecanoyl-CDPdiacylglycerol:sn-glycerol-3-phosphate 3-phosphatidyltransferase, EC 2.7.8.5
   Glycerol-3-phosphate + CDP-1,2-diisoheptadecanoylglycerol <=> CMP + Diisoheptadecanoylphosphatidylglycerophosphate  (cytosol)
   Genes: DEHLY_RS02625

47. isoheptadecanoyl-Phosphatidylglycerophosphate phosphohydrolase, EC 3.1.3.27
   H2O + Diisoheptadecanoylphosphatidylglycerophosphate => Phosphate + H+ + Diisoheptadecanoylphosphatidylglycerol  (cytosol)

48. isoheptadecanoyl-cardiolipin synthase
   2 Diisoheptadecanoylphosphatidylglycerol => Glycerol + Isoheptadecanoylcardiolipin (B. subtilis)  (cytosol)

49. isoheptadecanoyl-CDPdiacylglycerol-serine O-phosphatidyltransferase, EC 2.7.8.8
   L-Serine + CDP-1,2-diisoheptadecanoylglycerol => CMP + 2 H+ + Diisoheptadecanoylphosphatidylserine  (cytosol)

50. isoheptadecanoyl-phosphatidylserine decarboxylase, EC 4.1.1.65
   2 H+ + Diisoheptadecanoylphosphatidylserine => CO2 + Diisoheptadecanoylphosphatidylethanolamine  (cytosol)

51. 3-methylbutanoyl-CoA:[acyl-carrier-protein] transferase, EC 2.3.1.0
   Isovaleryl-CoA + ACP <=> CoA + H+ + isovaleryl-ACP  (cytosol)
   Genes: DEHLY_RS01475

52. 3-methylbutanoyl-ACP:malonyl-[acyl-carrier-protein] C-acyltransferase (decarboxylating), EC 2.3.1.0
   Malonyl-acyl-carrierprotein- + isovaleryl-ACP => CO2 + ACP + 5-methyl-3-oxo-hexanoyl-ACP  (cytosol)
   Genes: DEHLY_RS04910

53. 5-methyl-3-oxo-hexanoyl-ACP:NADP+ oxidoreductase, EC 1.1.1.0
   NADPH + H+ + 5-methyl-3-oxo-hexanoyl-ACP <=> NADP + 5-methyl-3-hydroxy-hexanoyl-ACP  (cytosol)
   Genes: DEHLY_RS01160 and DEHLY_RS06460 and DEHLY_RS01480

54. 5-methyl-3-hydroxy-hexanoyl-ACP hydro-lyase, EC 4.2.1.0
   5-methyl-3-hydroxy-hexanoyl-ACP => H2O + 5-methyl-trans-hex-2-enoyl-ACP  (cytosol)

55. 5-methyl-trans-hex-2-enoyl-ACP:NAD+ oxidoreductase (A-specific), EC 1.3.1.0
   NADH + H+ + 5-methyl-trans-hex-2-enoyl-ACP => NAD + 5-methyl-hexanoyl-ACP  (cytosol)

56. 5-methyl-hexanoyl-ACP:malonyl-[acyl-carrier-protein] C-acyltransferase (decarboxylating), EC 2.3.1.0
   Malonyl-acyl-carrierprotein- + 5-methyl-hexanoyl-ACP => CO2 + ACP + 7-methyl-3-oxo-octanoyl-ACP  (cytosol)
   Genes: DEHLY_RS04910

57. 7-methyl-3-oxo-octanoyl-ACP:NADP+ oxidoreductase, EC 1.1.1.0
   NADPH + H+ + 7-methyl-3-oxo-octanoyl-ACP <=> NADP + 7-methyl-3-hydroxy-octanoyl-ACP  (cytosol)
   Genes: DEHLY_RS01160 and DEHLY_RS06460 and DEHLY_RS01480

58. 7-methyl-3-hydroxy-octanoyl-ACP hydro-lyase, EC 4.2.1.0
   7-methyl-3-hydroxy-octanoyl-ACP => H2O + 7-methyl-trans-oct-2-enoyl-ACP  (cytosol)

59. 7-methyl-trans-oct-2-enoyl-ACP:NAD+ oxidoreductase (A-specific), EC 1.3.1.0
   NADH + H+ + 7-methyl-trans-oct-2-enoyl-ACP => NAD + 7-methyl-octanoyl-ACP  (cytosol)

60. 7-methyl-octanoyl-ACP:malonyl-[acyl-carrier-protein] C-acyltransferase (decarboxylating), EC 2.3.1.0
   Malonyl-acyl-carrierprotein- + 7-methyl-octanoyl-ACP => CO2 + ACP + 9-methyl-3-oxo-decanoyl-ACP  (cytosol)
   Genes: DEHLY_RS04910

61. 9-methyl-3-oxo-decanoyl-ACP:NADP+ oxidoreductase, EC 1.1.1.0
   NADPH + H+ + 9-methyl-3-oxo-decanoyl-ACP <=> NADP + 9-methyl-3-hydroxy-decanoyl-ACP  (cytosol)
   Genes: DEHLY_RS01160 and DEHLY_RS06460 and DEHLY_RS01480

62. 9-methyl-3-hydroxy-decanoyl-ACP hydro-lyase, EC 4.2.1.0
   9-methyl-3-hydroxy-decanoyl-ACP => H2O + 9-methyl-trans-dec-2-enoyl-ACP  (cytosol)

63. 9-methyl-trans-dec-2-enoyl-ACP:NAD+ oxidoreductase (A-specific), EC 1.3.1.0
   NADH + H+ + 9-methyl-trans-dec-2-enoyl-ACP => NAD + 9-methyl-decanoyl-ACP  (cytosol)

64. 9-methyl-decanoyl-ACP:malonyl-[acyl-carrier-protein] C-acyltransferase (decarboxylating), EC 2.3.1.0
   Malonyl-acyl-carrierprotein- + 9-methyl-decanoyl-ACP => CO2 + ACP + 11-methyl-3-oxo-dodecanoyl-ACP  (cytosol)
   Genes: DEHLY_RS04910

65. 11-methyl-3-oxo-dodecanoyl-ACP:NADP+ oxidoreductase, EC 1.1.1.0
   NADPH + H+ + 11-methyl-3-oxo-dodecanoyl-ACP <=> NADP + 11-methyl-3-hydroxy-dodecanoyl-ACP  (cytosol)
   Genes: DEHLY_RS01160 and DEHLY_RS06460 and DEHLY_RS01480

66. 11-methyl-3-hydroxy-dodecanoyl-ACP hydro-lyase, EC 4.2.1.0
   11-methyl-3-hydroxy-dodecanoyl-ACP => H2O + 11-methyl-trans-dodec-2-enoyl-ACP  (cytosol)

67. 11-methyl-trans-dodec-2-enoyl-ACP:NAD+ oxidoreductase (A-specific), EC 1.3.1.0
   NADH + H+ + 11-methyl-trans-dodec-2-enoyl-ACP => NAD + 11-methyl-dodecanoyl-ACP  (cytosol)

68. 11-methyl-dodecanoyl-ACP:malonyl-[acyl-carrier-protein] C-acyltransferase (decarboxylating), EC 2.3.1.0
   Malonyl-acyl-carrierprotein- + 11-methyl-dodecanoyl-ACP => CO2 + ACP + 13-methyl-3-oxo-tetra-decanoyl-ACP  (cytosol)
   Genes: DEHLY_RS04910

69. 13-methyl-3-oxo-tetra-decanoyl-ACP:NADP+ oxidoreductase, EC 1.1.1.0
   NADPH + H+ + 13-methyl-3-oxo-tetra-decanoyl-ACP <=> NADP + 13-methyl-3-hydroxy-tetra-decanoyl-ACP  (cytosol)
   Genes: DEHLY_RS01160 and DEHLY_RS06460 and DEHLY_RS01480

70. 13-methyl-3-hydroxy-tetra-decanoyl-ACP hydro-lyase, EC 4.2.1.0
   13-methyl-3-hydroxy-tetra-decanoyl-ACP => H2O + 13-methyl-trans-tetra-dec-2-enoyl-ACP  (cytosol)

71. 13-methyl-trans-tetra-dec-2-enoyl-ACP:NAD+ oxidoreductase (A-specific), EC 1.3.1.0
   NADH + H+ + 13-methyl-trans-tetra-dec-2-enoyl-ACP => NAD + 13-methyl-tetra-decanoyl-ACP  (cytosol)

72. 13-methyl-tetra-decanoyl-ACP:malonyl-[acyl-carrier-protein] C-acyltransferase (decarboxylating), EC 2.3.1.0
   Malonyl-acyl-carrierprotein- + 13-methyl-tetra-decanoyl-ACP => CO2 + ACP + 15-methyl-3-oxo-hexa-decanoyl-ACP  (cytosol)
   Genes: DEHLY_RS04910

73. 15-methyl-3-oxo-hexa-decanoyl-ACP:NADP+ oxidoreductase, EC 1.1.1.0
   NADPH + H+ + 15-methyl-3-oxo-hexa-decanoyl-ACP <=> NADP + 15-methyl-3-hydroxy-hexa-decanoyl-ACP  (cytosol)
   Genes: DEHLY_RS01160 and DEHLY_RS06460 and DEHLY_RS01480

74. 15-methyl-3-hydroxy-hexa-decanoyl-ACP hydro-lyase, EC 4.2.1.0
   15-methyl-3-hydroxy-hexa-decanoyl-ACP => H2O + 15-methyl-trans-hexa-dec-2-enoyl-ACP  (cytosol)

75. 15-methyl-trans-hexa-dec-2-enoyl-ACP:NAD+ oxidoreductase (A-specific), EC 1.3.1.0
   NADH + H+ + 15-methyl-trans-hexa-dec-2-enoyl-ACP => NAD + 15-methyl-hexa-decanoyl-ACP  (cytosol)

76. 4-methyl-3-oxo-pentanoyl-ACP:NADP+ oxidoreductase, EC 1.1.1.0
   NADPH + H+ + 4-methyl-3-oxo-pentanoyl-ACP <=> NADP + 4-methyl-3-hydroxy-pentanoyl-ACP  (cytosol)
   Genes: DEHLY_RS01160 and DEHLY_RS06460 and DEHLY_RS01480

77. 4-methyl-3-oxo-hexanoyl-ACP:NADP+ oxidoreductase, EC 1.1.1.0
   NADPH + H+ + 4-methyl-3-oxo-hexanoyl-ACP <=> NADP + 4-methyl-3-hydroxy-hexanoyl-ACP  (cytosol)
   Genes: DEHLY_RS01160 and DEHLY_RS06460 and DEHLY_RS01480

78. 4-methyl-3-hydroxy-hexanoyl-ACP hydro-lyase, EC 4.2.1.0
   4-methyl-3-hydroxy-hexanoyl-ACP => H2O + 4-methyl-trans-hex-2-enoyl-ACP  (cytosol)

79. 4-methyl-trans-hex-2-enoyl-ACP:NAD+ oxidoreductase (A-specific), EC 1.3.1.0
   NADH + H+ + 4-methyl-trans-hex-2-enoyl-ACP => NAD + 4-methyl-hexanoyl-ACP  (cytosol)

80. 4-methyl-hexanoyl-ACP:malonyl-[acyl-carrier-protein] C-acyltransferase (decarboxylating), EC 2.3.1.0
   Malonyl-acyl-carrierprotein- + 4-methyl-hexanoyl-ACP => CO2 + ACP + 6-methyl-3-oxo-octanoyl-ACP  (cytosol)
   Genes: DEHLY_RS04910

81. 6-methyl-3-oxo-octanoyl-ACP:NADP+ oxidoreductase, EC 1.1.1.0
   NADPH + H+ + 6-methyl-3-oxo-octanoyl-ACP <=> NADP + 6-methyl-3-hydroxy-octanoyl-ACP  (cytosol)
   Genes: DEHLY_RS01160 and DEHLY_RS06460 and DEHLY_RS01480

82. 6-methyl-3-hydroxy-octanoyl-ACP hydro-lyase, EC 4.2.1.0
   6-methyl-3-hydroxy-octanoyl-ACP => H2O + 6-methyl-trans-oct-2-enoyl-ACP  (cytosol)

83. 6-methyl-trans-oct-2-enoyl-ACP:NAD+ oxidoreductase (A-specific), EC 1.3.1.0
   NADH + H+ + 6-methyl-trans-oct-2-enoyl-ACP => NAD + 6-methyl-octanoyl-ACP  (cytosol)

84. 6-methyl-octanoyl-ACP:malonyl-[acyl-carrier-protein] C-acyltransferase (decarboxylating), EC 2.3.1.0
   Malonyl-acyl-carrierprotein- + 6-methyl-octanoyl-ACP => CO2 + ACP + 8-methyl-3-oxo-decanoyl-ACP  (cytosol)
   Genes: DEHLY_RS04910

85. 8-methyl-3-oxo-decanoyl-ACP:NADP+ oxidoreductase, EC 1.1.1.0
   NADPH + H+ + 8-methyl-3-oxo-decanoyl-ACP <=> NADP + 8-methyl-3-hydroxy-decanoyl-ACP  (cytosol)
   Genes: DEHLY_RS01160 and DEHLY_RS06460 and DEHLY_RS01480

86. 8-methyl-3-hydroxy-decanoyl-ACP hydro-lyase, EC 4.2.1.0
   8-methyl-3-hydroxy-decanoyl-ACP => H2O + 8-methyl-trans-dec-2-enoyl-ACP  (cytosol)

87. 8-methyl-trans-dec-2-enoyl-ACP:NAD+ oxidoreductase (A-specific), EC 1.3.1.0
   NADH + H+ + 8-methyl-trans-dec-2-enoyl-ACP => NAD + 8-methyl-decanoyl-ACP  (cytosol)

88. 8-methyl-decanoyl-ACP:malonyl-[acyl-carrier-protein] C-acyltransferase (decarboxylating), EC 2.3.1.0
   Malonyl-acyl-carrierprotein- + 8-methyl-decanoyl-ACP => CO2 + ACP + 10-methyl-3-oxo-dodecanoyl-ACP  (cytosol)
   Genes: DEHLY_RS04910

89. 10-methyl-3-oxo-dodecanoyl-ACP:NADP+ oxidoreductase, EC 1.1.1.0
   NADPH + H+ + 10-methyl-3-oxo-dodecanoyl-ACP <=> NADP + 10-methyl-3-hydroxy-dodecanoyl-ACP  (cytosol)
   Genes: DEHLY_RS01160 and DEHLY_RS06460 and DEHLY_RS01480

90. 10-methyl-3-hydroxy-dodecanoyl-ACP hydro-lyase, EC 4.2.1.0
   10-methyl-3-hydroxy-dodecanoyl-ACP => H2O + 10-methyl-trans-dodec-2-enoyl-ACP  (cytosol)

91. 10-methyl-trans-dodec-2-enoyl-ACP:NAD+ oxidoreductase (A-specific), EC 1.3.1.0
   NADH + H+ + 10-methyl-trans-dodec-2-enoyl-ACP => NAD + 10-methyl-dodecanoyl-ACP  (cytosol)

92. 10-methyl-dodecanoyl-ACP:malonyl-[acyl-carrier-protein] C-acyltransferase (decarboxylating), EC 2.3.1.0
   Malonyl-acyl-carrierprotein- + 10-methyl-dodecanoyl-ACP => CO2 + ACP + 12-methyl-3-oxo-tetra-decanoyl-ACP  (cytosol)
   Genes: DEHLY_RS04910

93. 12-methyl-3-oxo-tetra-decanoyl-ACP:NADP+ oxidoreductase, EC 1.1.1.0
   NADPH + H+ + 12-methyl-3-oxo-tetra-decanoyl-ACP <=> NADP + 12-methyl-3-hydroxy-tetra-decanoyl-ACP  (cytosol)
   Genes: DEHLY_RS01160 and DEHLY_RS06460 and DEHLY_RS01480

94. 12-methyl-3-hydroxy-tetra-decanoyl-ACP hydro-lyase, EC 4.2.1.0
   12-methyl-3-hydroxy-tetra-decanoyl-ACP => H2O + 12-methyl-trans-tetra-dec-2-enoyl-ACP  (cytosol)

95. 12-methyl-trans-tetra-dec-2-enoyl-ACP:NAD+ oxidoreductase (A-specific), EC 1.3.1.0
   NADH + H+ + 12-methyl-trans-tetra-dec-2-enoyl-ACP => NAD + 12-methyl-tetra-decanoyl-ACP  (cytosol)

96. 12-methyl-tetra-decanoyl-ACP:malonyl-[acyl-carrier-protein] C-acyltransferase (decarboxylating), EC 2.3.1.0
   Malonyl-acyl-carrierprotein- + 12-methyl-tetra-decanoyl-ACP => CO2 + ACP + 14-methyl-3-oxo-hexa-decanoyl-ACP  (cytosol)
   Genes: DEHLY_RS04910

97. 14-methyl-3-oxo-hexa-decanoyl-ACP:NADP+ oxidoreductase, EC 1.1.1.0
   NADPH + H+ + 14-methyl-3-oxo-hexa-decanoyl-ACP <=> NADP + 14-methyl-3-hydroxy-hexa-decanoyl-ACP  (cytosol)
   Genes: DEHLY_RS01160 and DEHLY_RS06460 and DEHLY_RS01480

98. 14-methyl-3-hydroxy-hexa-decanoyl-ACP hydro-lyase, EC 4.2.1.0
   14-methyl-3-hydroxy-hexa-decanoyl-ACP => H2O + 14-methyl-trans-hexa-dec-2-enoyl-ACP  (cytosol)

99. 14-methyl-trans-hexa-dec-2-enoyl-ACP:NAD+ oxidoreductase (A-specific), EC 1.3.1.0
   NADH + H+ + 14-methyl-trans-hexa-dec-2-enoyl-ACP => NAD + 14-methyl-hexa-decanoyl-ACP  (cytosol)

100. DNA replication
   => DNA replication  (cytosol)
   Genes: DEHLY_RS04520 and DEHLY_RS05940 and DEHLY_RS07865 and DEHLY_RS03475 and DEHLY_RS08435 and DEHLY_RS03955 and DEHLY_RS02140 and DEHLY_RS02320 and DEHLY_RS07360 and DEHLY_RS06865 and DEHLY_RS03775 and DEHLY_RS03460 and DEHLY_RS00005 and DEHLY_RS06805 and DEHLY_RS04760 and DEHLY_RS03260 and DEHLY_RS05315 and DEHLY_RS03165

101. aminopeptidase, EC 3.4.13.18
   H2O + gly-asp-L <=> Glycine + L-Aspartate  (cytosol)
   Genes: DEHLY_RS05390 or DEHLY_RS03995 or DEHLY_RS03450

102. Gly-Phe aminopeptidase, EC 3.4.11.2
   H2O + Gly-Phe <=> Glycine + L-Phenylalanine  (cytosol)
   Genes: DEHLY_RS05390 or DEHLY_RS03995 or DEHLY_RS03450

103. aminopeptidase, EC 3.4.13.18
   H2O + L-alanylglycine <=> Glycine + L-Alanine  (cytosol)
   Genes: DEHLY_RS05390 or DEHLY_RS03995 or DEHLY_RS03450

104. Gly-Try aminopeptidase, EC 3.4.11.2
   H2O + Gly-Tyr <=> Glycine + L-Tyrosine  (cytosol)
   Genes: DEHLY_RS05390 or DEHLY_RS03995 or DEHLY_RS03450

105. aminopeptidase, EC 3.4.13.18
   H2O + Gly-Gln <=> Glycine + L-Glutamine  (cytosol)
   Genes: DEHLY_RS05390 or DEHLY_RS03995 or DEHLY_RS03450

106. Gly-Cys aminopeptidase, EC 3.4.11.2
   H2O + Gly-Cys <=> Glycine + L-Cysteine  (cytosol)
   Genes: DEHLY_RS05390 or DEHLY_RS03995 or DEHLY_RS03450

107. methionyl aminopeptidase
   H2O + gly-glu-L <=> L-Glutamate + Glycine  (cytosol)
   Genes: DEHLY_RS05390 or DEHLY_RS03995 or DEHLY_RS03450

108. 10-Formyltetrahydrofolate:L-glutamate ligase (ADP-forming), EC 6.3.2.12, 6.3.2.17
   ATP + L-Glutamate + 10-Formyltetrahydrofolate => ADP + Phosphate + H+ + 10-Formyl-THF-L-glutamate  (cytosol)
   Genes: DEHLY_RS08595

109. methionyl aminopeptidase
   H2O + ala-L-glu-L <=> L-Glutamate + L-Alanine  (cytosol)
   Genes: DEHLY_RS05390 or DEHLY_RS03995 or DEHLY_RS03450

110. 4-Hydroxy-L-glutamate:2-oxoglutarate aminotransferase, EC 2.6.1.23
   2-Oxoglutarate + 4-Hydroxy-L-glutamate <=> L-Glutamate + 4-Hydroxy-2-oxoglutarate  (cytosol)
   Genes: DEHLY_RS05155

111. methionyl aminopeptidase
   H2O + ala-L-Thr-L <=> L-Alanine + L-Threonine  (cytosol)
   Genes: DEHLY_RS05390 or DEHLY_RS03995 or DEHLY_RS03450

112. aminopeptidase, EC 3.4.13.18
   H2O + Ala-Gln <=> L-Alanine + L-Glutamine  (cytosol)
   Genes: DEHLY_RS05390 or DEHLY_RS03995 or DEHLY_RS03450

113. aminopeptidase, EC 3.4.13.18
   H2O + ala-L-asp-L <=> L-Alanine + L-Aspartate  (cytosol)
   Genes: DEHLY_RS05390 or DEHLY_RS03995 or DEHLY_RS03450

114. aminopeptidase, EC 3.4.13.18
   H2O + Ala-His <=> L-Alanine + L-Histidine  (cytosol)
   Genes: DEHLY_RS05390 or DEHLY_RS03995 or DEHLY_RS03450

115. methionyl aminopeptidase
   H2O + H+ + met-L-ala-L <=> L-Alanine + L-Methionine  (cytosol)
   Genes: DEHLY_RS05390 or DEHLY_RS03995 or DEHLY_RS03450

116. aminopeptidase, EC 3.4.13.18
   H2O + Gly-Met <=> Glycine + L-Methionine  (cytosol)
   Genes: DEHLY_RS05390 or DEHLY_RS03995 or DEHLY_RS03450

117. Gly-Leu aminopeptidase, EC 3.4.11.2
   H2O + Gly-Leu <=> Glycine + L-Leucine  (cytosol)
   Genes: DEHLY_RS05390 or DEHLY_RS03995 or DEHLY_RS03450

118. methionyl aminopeptidase
   H2O + gly-asn-L <=> Glycine + L-Asparagine  (cytosol)
   Genes: DEHLY_RS05390 or DEHLY_RS03995 or DEHLY_RS03450

119. 4-methyl-pentanoyl-ACP:malonyl-[acyl-carrier-protein] C-acyltransferase (decarboxylating), EC 2.3.1.0
   Malonyl-acyl-carrierprotein- + 4-methyl-pentanoyl-ACP => CO2 + ACP + 6-methyl-3-oxo-heptanoyl-ACP  (cytosol)
   Genes: DEHLY_RS04910

120. 6-methyl-3-oxo-heptanoyl-ACP:NADP+ oxidoreductase, EC 1.1.1.0
   NADPH + H+ + 6-methyl-3-oxo-heptanoyl-ACP <=> NADP + 6-methyl-3-hydroxy-heptanoyl-ACP  (cytosol)
   Genes: DEHLY_RS01160 and DEHLY_RS06460 and DEHLY_RS01480

121. NAD kinase (dTTP), EC 2.7.1.23
   NAD + TTP <=> NADP + H+ + dTDP  (cytosol)
   Genes: DEHLY_RS01795

122. methionyl aminopeptidase
   H2O + gly-pro-L => Glycine + L-Proline  (cytosol)
   Genes: DEHLY_RS05390 or DEHLY_RS03995 or DEHLY_RS03450

123. (S)-2-methylbutanoyl-CoA:oxygen 2,3-oxidoreductase, EC 1.3.99.2
   O2 + 2 2-Methylbutyryl-CoA => 2 H2O + 2 Tiglyl-CoA  (cytosol)
   Genes: DEHLY_RS01950

124. FACOAL150(anteiso), EC 6.2.1.3
   ATP + CoA + fa4 => PPi + AMP + fa4coa  (cytosol)
   Genes: DEHLY_RS03985

125. 6-methyl-heptanoyl-ACP:malonyl-[acyl-carrier-protein] C-acyltransferase (decarboxylating), EC 2.3.1.0
   Malonyl-acyl-carrierprotein- + 6-methyl-heptanoyl-ACP => CO2 + ACP + 8-methyl-3-oxo-nonanoyl-ACP  (cytosol)
   Genes: DEHLY_RS04910

126. 8-methyl-3-oxo-nonanoyl-ACP:NADP+ oxidoreductase, EC 1.1.1.0
   NADPH + H+ + 8-methyl-3-oxo-nonanoyl-ACP <=> NADP + 8-methyl-3-hydroxy-nonanoyl-ACP  (cytosol)
   Genes: DEHLY_RS01160 and DEHLY_RS06460 and DEHLY_RS01480

127. pyruvate ferredoxin oxidoreductase, EC 1.2.7.1
   CO2 + Acetyl-CoA + H+ + Reducedferredoxin <=> CoA + Pyruvate + Oxidizedferredoxin  (cytosol)
   Genes: DEHLY_RS03135 or DEHLY_RS03120 or DEHLY_RS03125 or DEHLY_RS03130

128. 2-Acetolactate pyruvate-lyase (carboxylating), EC 2.2.1.6
   TPP + ALCTT <=> Pyruvate + 2-Hydroxyethyl-ThPP  (cytosol)
   Genes: DEHLY_RS03335 and DEHLY_RS03340

129. Cystathionine L-homocysteine-lyase (deaminating), EC 4.4.1.8
   H2O + Cystathionine <=> NH3 + Pyruvate + Homocysteine  (cytosol)
   Genes: DEHLY_RS00705

130. D-alanine:oxygen oxidoreductase (deaminating), EC 1.4.3.19, 1.4.3.3
   NH3 + Pyruvate + H2O2 => H2O + O2 + D-Alanine  (cytosol)

131. (S)-2-Aceto-2-hydroxybutanoate pyruvate-lyase (carboxylating), EC 2.2.1.6
   2-Oxobutyrate + 2-Hydroxyethyl-ThPP <=> TPP + 2-Aceto-2-hydroxybutanoate  (cytosol)
   Genes: DEHLY_RS03335 and DEHLY_RS03340

132. NCAIR synthetase and NCAIR mutase
   ATP + H2CO3 + AIR => ADP + Phosphate + H+ + 5'-Phosphoribosyl-4-carboxy-5-aminoimidazole  (cytosol)
   Genes: DEHLY_RS03300

133. 4-amino-5-hydroxymethyl-2-methylpyrimidine synthetase
   H2O + AIR <=> 0.5 O2 + Phosphate + H+ + Glycolaldehyde + Toxopyrimidine  (cytosol)
   Genes: DEHLY_RS04375

134. Ethanolamine:oxygen oxidoreductase (deaminating), EC 1.4.3.8
   NH3 + H2O2 + Glycolaldehyde => H2O + O2 + Aminoethanol  (cytosol)

135. Acetyl-CoA:carbon-dioxide ligase (ADP-forming), EC 6.4.1.2
   Acetyl-CoA + Carboxybiotin-carboxyl-carrier protein => Malonyl-CoA + Holo-[carboxylase]  (cytosol)
   Genes: DEHLY_RS01725

136. guanylate kinase (GMP:dATP)
   H+ + dATP + GMP <=> GDP + dADP  (cytosol)
   Genes: DEHLY_RS00415

137. RNA transcription
   => RNA transcription  (cytosol)
   Genes: DEHLY_RS03765 and DEHLY_RS07370 and DEHLY_RS02580 and DEHLY_RS02070 and DEHLY_RS00115 and DEHLY_RS05365 and DEHLY_RS03710

138. aminopeptidase, EC 3.4.13.18
   H2O + Ala-Leu => L-Alanine + L-Leucine  (cytosol)
   Genes: DEHLY_RS05390 or DEHLY_RS03995 or DEHLY_RS03450

139. FACOAL170(anteiso), EC 6.2.1.3
   ATP + CoA + fa12 => PPi + AMP + fa12coa  (cytosol)
   Genes: DEHLY_RS03985

140. Protein biosynthesis
   => Protein biosynthesis  (cytosol)
   Genes: DEHLY_RS05120 and DEHLY_RS00505 and DEHLY_RS05380 and DEHLY_RS05410 and DEHLY_RS05440 and DEHLY_RS05350 and DEHLY_RS05480 and DEHLY_RS05455 and DEHLY_RS05145 and DEHLY_RS05460 and DEHLY_RS03085 and DEHLY_RS05405 and DEHLY_RS01655 and DEHLY_RS03090 and DEHLY_RS07385 and DEHLY_RS05735 and DEHLY_RS02660 and DEHLY_RS05450 and DEHLY_RS05345 and DEHLY_RS05415 and DEHLY_RS06855 and DEHLY_RS01685 and DEHLY_RS05425 and DEHLY_RS05215 and DEHLY_RS05505 and DEHLY_RS05475 and DEHLY_RS05375 and DEHLY_RS05370 and DEHLY_RS01680 and DEHLY_RS02755 and DEHLY_RS07105 and DEHLY_RS08610 and DEHLY_RS04690 and DEHLY_RS05420 and DEHLY_RS08545 and DEHLY_RS05520 and DEHLY_RS05435 and DEHLY_RS05495 and DEHLY_RS06190 and DEHLY_RS05200 and DEHLY_RS05490 and DEHLY_RS04125 and DEHLY_RS06830 and DEHLY_RS06375 and DEHLY_RS05100 and DEHLY_RS03420 and DEHLY_RS00990 and DEHLY_RS03745 and DEHLY_RS05465 and DEHLY_RS05430 and DEHLY_RS00485 and DEHLY_RS01000 and DEHLY_RS05500 and DEHLY_RS07365 and DEHLY_RS05470 and DEHLY_RS01675 and DEHLY_RS04120 and DEHLY_RS03180 and DEHLY_RS03725 and DEHLY_RS03780 and DEHLY_RS05485 and DEHLY_RS00010 and DEHLY_RS00995 and DEHLY_RS05220 and DEHLY_RS06195 and DEHLY_RS05515 and DEHLY_RS04135 and DEHLY_RS01470 and DEHLY_RS05445 and DEHLY_RS05360

141. 12-methyl-tridecanoyl-ACP:malonyl-[acyl-carrier-protein] C-acyltransferase (decarboxylating), EC 2.3.1.0
   Malonyl-acyl-carrierprotein- + 12-methyl-tridecanoyl-ACP => CO2 + ACP + 14-methyl-3-oxo-pentadecanoyl-ACP  (cytosol)
   Genes: DEHLY_RS04910

142. 14-methyl-3-oxo-pentadecanoyl-ACP:NADP+ oxidoreductase, EC 1.1.1.0
   NADPH + H+ + 14-methyl-3-oxo-pentadecanoyl-ACP <=> NADP + 14-methyl-3-hydroxy-pentadecanoyl-ACP  (cytosol)
   Genes: DEHLY_RS01160 and DEHLY_RS06460 and DEHLY_RS01480

143. 2-Acetolactate methylmutase, EC 5.4.99.3
   ALCTT <=> 2-Oxo-3-hydroxyisovalerate  (cytosol)
   Genes: DEHLY_RS03345

144. 3-Oxooctodecanoyl-ACP:malonyl-[acyl-carrier-protein] C-acyltransferase (decarboxylating), EC 2.3.1.0
   hexadecanoyl-acp + Malonyl-acyl-carrierprotein- => CO2 + ACP + 3-Oxooctodecanoyl-ACP  (cytosol)
   Genes: DEHLY_RS04910

145. 3-Hydroxyoctodecanoyl-ACP:NADP+ oxidoreductase, EC 1.1.1.0
   NADPH + H+ + 3-Oxooctodecanoyl-ACP <=> NADP + 3-Hydroxyoctodecanoyl-ACP  (cytosol)
   Genes: DEHLY_RS01160 and DEHLY_RS06460 and DEHLY_RS01480

146. rxn04132
   H2O + 5-Hydroxyisourate => CO2 + H+ + (R)-Allantoin  (cytosol)

147. FACOAL140(ISO), EC 6.2.1.3
   ATP + CoA + fa1 => PPi + AMP + fa1coa  (cytosol)
   Genes: DEHLY_RS03985

148. Glycerone phosphate phosphohydrolase (alkaline optimum), EC 3.1.3.1, 3.1.3.2
   H2O + Glycerone-phosphate => Phosphate + Glycerone  (cytosol)
   Genes: DEHLY_RS06585

149. glycerol-3-phosphate: acyl-coa acyltransferase (16:0), EC 2.3.1.15
   H+ + Glycerol-3-phosphate + Palmitoyl-CoA => CoA + 1-hexadecanoyl-sn-glycerol 3-phosphate  (cytosol)
   Genes: DEHLY_RS01275 and DEHLY_RS04920 and DEHLY_RS03190 and DEHLY_RS00055 and DEHLY_RS06910 and DEHLY_RS00540

150. palmitoyl-1-acylglycerol-3-phosphate O-acyltransferase, EC 2.3.1.51
   Palmitoyl-CoA + 1-hexadecanoyl-sn-glycerol 3-phosphate => CoA + 1,2-dihexadecanoyl-sn-glycerol 3-phosphate  (cytosol)
   Genes: DEHLY_RS01180

151. FACOAL170(ISO), EC 6.2.1.3
   ATP + CoA + fa11 => PPi + AMP + fa11coa  (cytosol)
   Genes: DEHLY_RS03985

152. D-glucose-6-phosphate aldose-ketose-isomerase, EC 5.3.1.9
   D-glucose-6-phosphate <=> D-fructose-6-phosphate  (cytosol)
   Genes: DEHLY_RS05340

153. FACOAL150(ISO), EC 6.2.1.3
   ATP + CoA + fa3 => PPi + AMP + fa3coa  (cytosol)
   Genes: DEHLY_RS03985

154. 1,4-alpha-glucan-branching enzyme
   Phosphate + Glycogen <=> Glucose-1-phosphate + glycogen(n-1)  (cytosol)
   Genes: DEHLY_RS02975

155. rxn04133
   H2O + 5-Hydroxyisourate => CO2 + H+ + Allantoin  (cytosol)

156. 8-methyl-nonanoyl-ACP:malonyl-[acyl-carrier-protein] C-acyltransferase (decarboxylating), EC 2.3.1.0
   Malonyl-acyl-carrierprotein- + 8-methyl-nonanoyl-ACP => CO2 + ACP + 10-methyl-3-oxo-undecanoyl-ACP  (cytosol)
   Genes: DEHLY_RS04910

157. 10-methyl-3-oxo-undecanoyl-ACP:NADP+ oxidoreductase, EC 1.1.1.0
   NADPH + H+ + 10-methyl-3-oxo-undecanoyl-ACP <=> NADP + 10-methyl-3-hydroxy-undecanoyl-ACP  (cytosol)
   Genes: DEHLY_RS01160 and DEHLY_RS06460 and DEHLY_RS01480

158. 2-Methylpropanoyl-CoA:oxygen 2,3-oxidoreductase, EC 1.3.99.2
   O2 + 2 Isobutyryl-CoA => 2 H2O + 2 Methacrylyl-CoA  (cytosol)
   Genes: DEHLY_RS01950

159. 10-methyl-undecanoyl-ACP:malonyl-[acyl-carrier-protein] C-acyltransferase (decarboxylating), EC 2.3.1.0
   Malonyl-acyl-carrierprotein- + 10-methyl-undecanoyl-ACP => CO2 + ACP + 12-methyl-3-oxo-tridecanoyl-ACP  (cytosol)
   Genes: DEHLY_RS04910

160. 12-methyl-3-oxo-tridecanoyl-ACP:NADP+ oxidoreductase, EC 1.1.1.0
   NADPH + H+ + 12-methyl-3-oxo-tridecanoyl-ACP <=> NADP + 12-methyl-3-hydroxy-tridecanoyl-ACP  (cytosol)
   Genes: DEHLY_RS01160 and DEHLY_RS06460 and DEHLY_RS01480

161. 2-octaprenylphenol hydroxylase
   O2 + 2 2-Octaprenylphenol => 2 2-Octaprenyl-6-hydroxyphenol  (cytosol)

162. rxn12008, EC 2.5.1.-
   Isopentenyldiphosphate + all-trans-Heptaprenyl diphosphate => PPi + H+ + Farnesylfarnesylgeraniol  (cytosol)

163. citrate oxaloacetate-lyase (forming acetate from the pro-S carboxymethyl group of citrate), EC 4.1.3.6
   Acetate + Oxaloacetate => Citrate  (cytosol)

164. citrate hydroxymutase, EC 4.2.1.3
   Citrate <=> Isocitrate  (cytosol)
   Genes: DEHLY_RS01745 and DEHLY_RS01740

165. stearoyl-cardiolipin synthase
   2 Phosphatidylglycerol dioctadecanoyl => Glycerol + Stearoylcardiolipin (B. subtilis)  (cytosol)

166. Adenosine 3',5'-bisphosphate 3'-phosphohydrolase, EC 3.1.3.7
   H2O + Adenosine 3-5-bisphosphate => Phosphate + AMP  (cytosol)

167. 2-octaprenyl-6-methoxyphenol hydroxylase
   O2 + 2-Octaprenyl-6-methoxyphenol => H2O + 2-Octaprenyl-6-methoxy-1,4-benzoquinone  (cytosol)

168. 4-hydroxy-benzyl-alcohol dehydrogenase
   NAD + 4-Hydroxy-benzylalcohol => NADH + H+ + p-Hydroxybenzaldehyde  (cytosol)

169. coproporphyrinogen oxidase
   2 O2 + 2 H+ + CoproporphyrinogenIII => 2 CO2 + 2 H2O2 + ProtoporphyrinogenIX  (cytosol)

170. menaquinone biosynthesis protein-related, EC 2.5.1.64, 4.1.1.71, 4.1.3.-
   2-Oxoglutarate + H+ + Isochorismate => CO2 + Pyruvate + SHCHC  (cytosol)

171. Spermidine synthase
   S-Adenosyl-L-methionine + Putrescine => CO2 + 5-Methylthioadenosine + Spermidine  (cytosol)

172. peptide-methionine:thioredoxin-disulfide S-oxidoreductase, EC 1.8.4.12
   H2O + trdox + Peptide-L-methionine <=> trdrd + Peptide-L-methionine (R)-S-oxide  (cytosol)
   Genes: DEHLY_RS00700

173. hydrogen peroxide reductase (thioredoxin), EC 1.11.1.-
   H2O2 + trdrd => 2 H2O + trdox  (cytosol)
   Genes: DEHLY_RS03560

Genes: DEHLY_RS03985, DEHLY_RS01745, DEHLY_RS01740, DEHLY_RS01475, DEHLY_RS04520, DEHLY_RS05940, DEHLY_RS07865, DEHLY_RS03475, DEHLY_RS08435, DEHLY_RS03955, DEHLY_RS02140, DEHLY_RS02320, DEHLY_RS07360, DEHLY_RS06865, DEHLY_RS03775, DEHLY_RS03460, DEHLY_RS00005, DEHLY_RS06805, DEHLY_RS04760, DEHLY_RS03260, DEHLY_RS05315, DEHLY_RS03165, DEHLY_RS04910, DEHLY_RS05390, DEHLY_RS03995, DEHLY_RS03450, DEHLY_RS08595, DEHLY_RS02625, DEHLY_RS01275, DEHLY_RS04920, DEHLY_RS03190, DEHLY_RS00055, DEHLY_RS06910, DEHLY_RS00540, DEHLY_RS00980, DEHLY_RS01180, DEHLY_RS01160, DEHLY_RS06460, DEHLY_RS01480, DEHLY_RS01795, DEHLY_RS01950, DEHLY_RS03135, DEHLY_RS03120, DEHLY_RS03125, DEHLY_RS03130, DEHLY_RS03300, DEHLY_RS04375, DEHLY_RS01725, DEHLY_RS00415, DEHLY_RS03765, DEHLY_RS07370, DEHLY_RS02580, DEHLY_RS02070, DEHLY_RS00115, DEHLY_RS05365, DEHLY_RS03710, DEHLY_RS05120, DEHLY_RS00505, DEHLY_RS05380, DEHLY_RS05410, DEHLY_RS05440, DEHLY_RS05350, DEHLY_RS05480, DEHLY_RS05455, DEHLY_RS05145, DEHLY_RS05460, DEHLY_RS03085, DEHLY_RS05405, DEHLY_RS01655, DEHLY_RS03090, DEHLY_RS07385, DEHLY_RS05735, DEHLY_RS02660, DEHLY_RS05450, DEHLY_RS05345, DEHLY_RS05415, DEHLY_RS06855, DEHLY_RS01685, DEHLY_RS05425, DEHLY_RS05215, DEHLY_RS05505, DEHLY_RS05475, DEHLY_RS05375, DEHLY_RS05370, DEHLY_RS01680, DEHLY_RS02755, DEHLY_RS07105, DEHLY_RS08610, DEHLY_RS04690, DEHLY_RS05420, DEHLY_RS08545, DEHLY_RS05520, DEHLY_RS05435, DEHLY_RS05495, DEHLY_RS06190, DEHLY_RS05200, DEHLY_RS05490, DEHLY_RS04125, DEHLY_RS06830, DEHLY_RS06375, DEHLY_RS05100, DEHLY_RS03420, DEHLY_RS00990, DEHLY_RS03745, DEHLY_RS05465, DEHLY_RS05430, DEHLY_RS00485, DEHLY_RS01000, DEHLY_RS05500, DEHLY_RS07365, DEHLY_RS05470, DEHLY_RS01675, DEHLY_RS04120, DEHLY_RS03180, DEHLY_RS03725, DEHLY_RS03780, DEHLY_RS05485, DEHLY_RS00010, DEHLY_RS00995, DEHLY_RS05220, DEHLY_RS06195, DEHLY_RS05515, DEHLY_RS04135, DEHLY_RS01470, DEHLY_RS05445, DEHLY_RS05360, DEHLY_RS05155, DEHLY_RS03345, DEHLY_RS00700, DEHLY_RS06585, DEHLY_RS05340, DEHLY_RS03335, DEHLY_RS03340, DEHLY_RS02975, DEHLY_RS03560, DEHLY_RS00705